One subsystem of Burkholderia cepacia R1808 (ModelSEED/ProjectNotebooks), a genome-scale metabolic model of Burkholderia cepacia: 9 reactions and 8 genes.
The model file names no subsystems; reactions are grouped by the subsystem or pathway that their identifiers have in BiGG, VMH, KEGG or MetaCyc, so a group may be only a fragment of its pathway.

1. GTP 7,8-8,9-dihydrolase (pyrophosphate-forming), EC 3.5.4.25
   3 H2O + GTP -> Formate + H+ + PPi + 2,5-Diamino-6-(5'-phosphoribosylamino)-4-pyrimidineone  (cytosol)
   Genes: peg_2982 or peg_1777 or peg_3090

2. 2,5-Diamino-6-hydroxy-4-(5-phosphoribosylamino)-pyrimidine, EC 3.5.4.26
   H2O + H+ + 2,5-Diamino-6-(5'-phosphoribosylamino)-4-pyrimidineone -> NH3 + 5-Amino-6--5-phosphoribosylaminouracil  (cytosol)
   Genes: peg_1780

3. 5-amino-6-(5-phosphoribitylamino)uracil:NADP+ 1'-oxidoreductase, EC 1.1.1.193
   NADP + 5-Amino-6--5-phosphoribitylaminouracil <-> NADPH + H+ + 5-Amino-6--5-phosphoribosylaminouracil  (cytosol)
   Genes: peg_1780

4. pyrimidine phosphatase, EC 3.1.3.-, 3.1.3.104
   H2O + 5-Amino-6--5-phosphoribitylaminouracil -> H+ + Phosphate + 4--1-D-Ribitylamino-5-aminouracil  (cytosol)
   Genes: GAP

5. 6,7-Dimethyl-8-(1-D-ribityl)lumazine:6,7-dimethyl-8-(1-D-ribityl), EC 2.5.1.78
   3-4-dihydroxy-2-butanone4-phosphate + 4--1-D-Ribitylamino-5-aminouracil <-> 2 H2O + H+ + Phosphate + 6-7-Dimethyl-8--1-D-ribityllumazine  (cytosol)
   Genes: peg_1776

6. 6,7-Dimethyl-8-(1-D-ribityl)lumazine:6,7-dimethyl-8-(1-D-ribityl), EC 2.5.1.9
   2 6-7-Dimethyl-8--1-D-ribityllumazine -> 4--1-D-Ribitylamino-5-aminouracil + Riboflavin  (cytosol)
   Genes: peg_1234

7. ATP:riboflavin 5'-phosphotransferase, EC 2.7.1.26
   Riboflavin + ATP <-> ADP + FMN  (cytosol)
   Genes: peg_4335

8. ATP:FMN adenylyltransferase, EC 2.7.7.2
   ATP + FMN -> FAD + PPi  (cytosol)
   Genes: peg_4335

9. 3,4-Dihydroxy-2-butanone 4-phosphate synthase, EC 4.1.99.12
   D-Ribulose5-phosphate -> Formate + 3-4-dihydroxy-2-butanone4-phosphate + H+  (cytosol)
   Genes: peg_2982 or peg_1777

Genes: peg_4335, peg_1776, peg_1234, peg_2982, peg_1777, peg_3090, GAP, peg_1780

Subsystem: Riboflavin metabolism